Path2Models BMID000000141110: Tyrosine metabolism
Organism: Laribacter hongkongensis (strain HLHK9)
15 reactions and 13 genes.
The model assigns no subsystems; reactions are grouped by the KEGG pathway of their KEGG reaction, so a group may be only a fragment of its pathway. Arrows are two-way because the pipeline did not curate directions.

reaction | equation | compartment | EC | gene rule | PMID
Succinate-semialdehyde:NADP+ oxidoreductase | 2 H(+) + succinate(2-) + NADPH <-> 4-oxobutanoate + H2O + NADP(+) | intracellular | 1.2.1.16, 1.2.1.79 | LHK_00670 or LHK_02822 or MetaCyc_GHO5_2874_MONOMER | -
Succinate-semialdehyde:NAD+ oxidoreductase | 2 H(+) + NADH(2-) + succinate(2-) <-> 4-oxobutanoate + H2O + NAD(+) | intracellular | 1.2.1.16, 1.2.1.24 | LHK_00670 or LHK_02822 | -
3,4-dihydroxyphenylethyleneglycol:NAD+ oxidoreductase | 3,4-dihydroxyphenylethyleneglycol + NAD(+) <-> H(+) + NADH(2-) + 3,4-dihydroxymandelaldehyde | intracellular | 1.1.1.1 | LHK_02379 or MetaCyc_GHO5_2414_MONOMER | -
3,4-Dihydroxymandelaldehyde:NAD+ oxidoreductase | H(+) + H(+) + NADH(2-) + 3,4-dihydroxymandelate <-> 3,4-dihydroxymandelaldehyde + H2O + NAD(+) | intracellular | 1.2.1.3, 1.2.1.5 | MetaCyc_GHO5_2333_MONOMER | -
4-Hydroxyphenylethanol:NAD+ oxidoreductase | H(+) + NADH(2-) + (4-hydroxyphenyl)acetaldehyde <-> 2-(4-hydroxyphenyl)ethanol + NAD(+) | intracellular | 1.1.1.1, 1.1.1.90 | MetaCyc_GHO5_2414_MONOMER | -
3,4-Dihydroxyphenylacetaldehyde:NAD+ oxidoreductase | 2 H(+) + NADH(2-) + (3,4-dihydroxyphenyl)acetate <-> 3,4-dihydroxyphenylacetaldehyde + H2O + NAD(+) | intracellular | 1.2.1.29, 1.2.1.3, 1.2.1.5 | MetaCyc_GHO5_2333_MONOMER | -
3-Methoxy-4-hydroxyphenylglycolaldehyde:NAD+ oxidoreductase | 2 H(+) + NADH(2-) + vanillylmandelate <-> 3-methoxy-4-hydroxyphenylglycolaldehyde + H2O + NAD(+) | intracellular | 1.2.1.3, 1.2.1.5 | MetaCyc_GHO5_2333_MONOMER | -
L-tyrosine:2-oxoglutarate aminotransferase | 2-oxoglutarate + L-tyrosine zwitterion <-> 3-(4-hydroxyphenyl)pyruvate + L-glutamate | intracellular | 2.6.1.1, 2.6.1.5, 2.6.1.57, 2.6.1.9 | LHK_01340 or LHK_00185 or LHK_01842 or LHK_02932 or MetaCyc_GHO5_1095_MONOMER | -
L-Tyrosine:oxygen oxidoreductase (deaminating) | H(+) + H2O + dioxygen + L-tyrosine zwitterion <-> H(+) + NH4(+) + 3-(4-hydroxyphenyl)pyruvate + hydrogen peroxide | intracellular | 1.4.3.2 | LHK_00185 or LHK_01340 or LHK_01842 or LHK_02932 | -
L-tyrosine:pyruvate aminotransferase | pyruvate + L-tyrosine zwitterion <-> 3-(4-hydroxyphenyl)pyruvate + L-alanine zwitterion | intracellular | 2.6.1.58 | LHK_00185 or LHK_01340 or LHK_01842 or LHK_02932 | -
4-Hydroxyphenylpyruvate:oxygen oxidoreductase (hydroxylating,decarboxylating) | CO(2) + homogentisate <-> 3-(4-hydroxyphenyl)pyruvate + dioxygen | intracellular | 1.13.11.27 | - | -
Homogentisate:oxygen 1,2-oxidoreductase (decyclizing) | H(+) + 4-maleylacetoacetate <-> homogentisate + dioxygen | intracellular | 1.13.11.5 | - | -
5-Carboxymethyl-2-hydroxymuconate delta2,delta4-2-oxo,delta3-isomerase | (3E)-5-oxopent-3-ene-1,2,5-tricarboxylate <-> 5-Carboxy-2-oxohept-3-enedioate | intracellular | 5.3.3.10 | LHK_01186 | -
4-Maleylacetoacetate cis-trans-isomerase | 4-maleylacetoacetate <-> 4-fumarylacetoacetate(2-) | intracellular | 5.2.1.2 | MetaCyc_GHO5_2942_MONOMER | -
4-fumarylacetoacetate fumarylhydrolase | H2O + 4-fumarylacetoacetate(2-) <-> H(+) + acetoacetate + fumarate(2-) | intracellular | 3.7.1.2 | - | -

Genes: LHK_00670, LHK_02822, MetaCyc_GHO5_2874_MONOMER, LHK_02379, MetaCyc_GHO5_2414_MONOMER, LHK_01340, LHK_00185, LHK_01842, LHK_02932, MetaCyc_GHO5_1095_MONOMER, LHK_01186, MetaCyc_GHO5_2942_MONOMER, MetaCyc_GHO5_2333_MONOMER